One subsystem of SRR9222310.asm1 (Gibbons-Lab/2021_microbiome_course_data), a genome-scale metabolic model of an organism or community that the file does not name: 11 reactions and 10 genes.
The model file names no subsystems; reactions are grouped by the subsystem or pathway that their identifiers have in BiGG, VMH, KEGG or MetaCyc, so a group may be only a fragment of its pathway.

1. 6-phospho-beta-galactosidase
   H2O + Lactose-6-phosphate <=> D-Galactose 6-phosphate + Beta-D-Glucose  (cytosol)
   Genes: k141_54_65

2. ATP D-glucose 6-phosphotransferase
   ATP + Beta-D-Glucose => ADP + Beta D glucose 6 phosphate + H+  (cytosol)
   Genes: k141_68_366

3. Arbutin 6-phosphate glucohydrolase
   Arbutin 6-phosphate + H2O => Beta D glucose 6 phosphate + Hydroquinone  (cytosol)
   Genes: k141_54_74

4. Acetolactate decarboxylase, EC 4.1.1.5
   (S)-2-Acetolactate + H+ => R Acetoin + CO2  (cytosol)
   Genes: k141_71_80

5. N-acetyl-D-mannosamine kinase
   N-Acetyl-D-mannosamine + ATP => N-Acetyl-D-mannosamine 6-phosphate + ADP + H+  (cytosol)
   Genes: k141_68_315

6. Catechol oxygen 2 3-oxidoreductasedecyclizing
   Catechol + O2 => 2-Hydroxymuconate semialdehyde  (cytosol)
   Genes: k141_64_25

7. Hexokinase (D-glucose:ATP)
   ATP + D-Glucose => ADP + D-Glucose 6-phosphate + H+  (cytosol)
   Genes: k141_68_366

8. Myo-inositol 3-phosphatase
   H2O + 1D-myo-Inositol 3-phosphate => Myo-Inositol + Phosphate  (cytosol)
   Genes: k141_71_14

9. NAD synthase (nh3)
   ATP + Deamino-NAD+ + Ammonium => AMP + NAD+ + Diphosphate + H+  (cytosol)
   Genes: k141_46_34

10. Phosphoglycolate phosphatase
   2-Phosphoglycolate + H2O => Glycolate + Phosphate  (cytosol)
   Genes: k141_68_416

11. Tagatose-6-phosphate kinase
   ATP + D-Tagatose 6-phosphate => ADP + D-Tagatose 1,6-biphosphate + H+  (cytosol)
   Genes: k141_68_25

Genes: k141_54_65, k141_54_74, k141_71_80, k141_68_315, k141_64_25, k141_68_366, k141_71_14, k141_46_34, k141_68_416, k141_68_25

Subsystem: Carbohydrate Metabolism